A KEGG organism pathway
Organism: Pseudoalteromonas sp. A25 (Prokaryotes > Bacteria > other Gammaproteobacteria > Pseudoalteromonas)
The steps and any description are KEGG's general ones. This genome's genes are matched to them by orthology.

## Reaction sequence 1 (genes listed for only part of it)
(1) L-Aspartate => 4-Phospho-L-aspartate. ATP + L-Aspartate <=> ADP + 4-Phospho-L-aspartate (R00480, EC 2.7.2.4). Catalysed by aspartate kinase: lysC_1 (PA25_07280), lysC_2 (PA25_15800); bifunctional aspartokinase / homoserine dehydrogenase 1: thrA (PA25_24290); bifunctional aspartokinase / homoserine dehydrogenase 2: PA25_12090, metL (PA25_30050).
(2) 4-Phospho-L-aspartate => L-Aspartate 4-semialdehyde. L-Aspartate 4-semialdehyde + Orthophosphate + NADP+ <=> 4-Phospho-L-aspartate + NADPH + H+ (R02291, EC 1.2.1.11). Catalysed by aspartate-semialdehyde dehydrogenase: asd-2 (PA25_09820), asd (PA25_33110).
(3) L-Aspartate 4-semialdehyde <=> L-Homoserine. L-Homoserine + NAD+ <=> L-Aspartate 4-semialdehyde + NADH + H+ (R01773, EC 1.1.1.3). Catalysed by bifunctional aspartokinase / homoserine dehydrogenase 1: thrA; bifunctional aspartokinase / homoserine dehydrogenase 2: PA25_12090, metL. Alternatively: L-Homoserine + NADP+ <=> L-Aspartate 4-semialdehyde + NADPH + H+ (R01775, EC 1.1.1.3). Catalysed by bifunctional aspartokinase / homoserine dehydrogenase 1: thrA; bifunctional aspartokinase / homoserine dehydrogenase 2: PA25_12090, metL.
(4) L-Homoserine <=> O-Succinyl-L-homoserine. Succinyl-CoA + L-Homoserine <=> CoA + O-Succinyl-L-homoserine (R01777, EC 2.3.1.46). Catalysed by homoserine O-succinyltransferase/O-acetyltransferase: metA (PA25_13130).
(5) O-Succinyl-L-homoserine => L-Cystathionine. O-Succinyl-L-homoserine + L-Cysteine <=> L-Cystathionine + Succinate (R03260, EC 2.5.1.48). Catalysed by cystathionine gamma-synthase: metB (PA25_30060).
(6) From the product of step 3: L-Homoserine => O-Phospho-L-homoserine. ATP + L-Homoserine <=> ADP + O-Phospho-L-homoserine (R01771, EC 2.7.1.39). Catalysed by homoserine kinase: thrB (PA25_24280).
(7) O-Phospho-L-homoserine => L-Cystathionine. Reaction R13363. No gene is listed for this step.
(8) L-Cystathionine => L-Homocysteine. L-Cystathionine + H2O <=> L-Homocysteine + Ammonia + Pyruvate (R01286, EC 4.4.1.13). Catalysed by cysteine-S-conjugate beta-lyase: PA25_19950.
(9) L-Homocysteine => L-Methionine. 5-Methyltetrahydrofolate + L-Homocysteine <=> Tetrahydrofolate + L-Methionine (R00946, EC 2.1.1.13). Catalysed by 5-methyltetrahydrofolate--homocysteine methyltransferase: PA25_13150, PA25_13140. Alternatively: 5-Methyltetrahydropteroyltri-L-glutamate + L-Homocysteine <=> Tetrahydropteroyltri-L-glutamate + L-Methionine (R04405, EC 2.1.1.14). Catalysed by 5-methyltetrahydropteroyltriglutamate--homocysteine methyltransferase: PA25_38490.

## Reaction sequence 2
(1) L-Serine <=> O-Acetyl-L-serine. L-Serine + Acetyl-CoA <=> O-Acetyl-L-serine + CoA (R00586, EC 2.3.1.30). Catalysed by serine O-acetyltransferase: PA25_26420.
(2) O-Acetyl-L-serine + Hydrogen sulfide => L-Cysteine. O-Acetyl-L-serine + Hydrogen sulfide <=> L-Cysteine + Acetate (R00897, EC 2.5.1.47). Catalysed by cysteine synthase: cysK (PA25_20660).

## Reaction sequence 3 (genes listed for only part of it)
(1) L-Methionine => S-Adenosyl-L-methionine. Orthophosphate + Diphosphate + S-Adenosyl-L-methionine <=> ATP + L-Methionine + H2O (R00177, EC 2.5.1.6). Catalysed by S-adenosylmethionine synthetase: metK (PA25_07930).
(2) S-Adenosyl-L-methionine => S-Adenosylmethioninamine. S-Adenosyl-L-methionine + H+ <=> S-Adenosylmethioninamine + CO2 (R00178, EC 4.1.1.50). Catalysed by S-adenosylmethionine decarboxylase: speD (PA25_29820).
(3) S-Adenosylmethioninamine => 5'-Methylthioadenosine. S-Adenosylmethioninamine + Putrescine <=> 5'-Methylthioadenosine + Spermidine (R01920, EC 2.5.1.16). Catalysed by spermidine synthase: speE_1 (PA25_01360), PA25_01880, speE_2 (PA25_30570).
(4) 5'-Methylthioadenosine => 5-Methylthio-D-ribose. 5'-Methylthioadenosine + H2O <=> Adenine + 5-Methylthio-D-ribose (R01401, EC 3.2.2.9). Catalysed by adenosylhomocysteine nucleosidase: mtnN (PA25_25860).
(5) 5-Methylthio-D-ribose => S-Methyl-5-thio-D-ribose 1-phosphate. ATP + 5-Methylthio-D-ribose <=> ADP + S-Methyl-5-thio-D-ribose 1-phosphate (R04143, EC 2.7.1.100). Catalysed by 5-methylthioribose kinase: mtnK (PA25_31430).
  Alternative to steps 4-5: 5'-Methylthioadenosine => S-Methyl-5-thio-D-ribose 1-phosphate. 5'-Methylthioadenosine + Orthophosphate <=> Adenine + S-Methyl-5-thio-D-ribose 1-phosphate (R01402, EC 2.4.2.28). Catalysed by purine-nucleoside/S-methyl-5'-thioadenosine phosphorylase / adenosine deaminase: PA25_09370.
(6) S-Methyl-5-thio-D-ribose 1-phosphate <=> S-Methyl-5-thio-D-ribulose 1-phosphate (R04420, EC 5.3.1.23). Catalysed by methylthioribose-1-phosphate isomerase: mtnA (PA25_31420).
(7) S-Methyl-5-thio-D-ribulose 1-phosphate => 2,3-Diketo-5-methylthiopentyl-1-phosphate. S-Methyl-5-thio-D-ribulose 1-phosphate <=> 2,3-Diketo-5-methylthiopentyl-1-phosphate + H2O (R07392, EC 4.2.1.109). Catalysed by methylthioribulose-1-phosphate dehydratase: mtnB (PA25_31380).
(8) 2,3-Diketo-5-methylthiopentyl-1-phosphate => 2-Hydroxy-3-keto-5-methylthiopentenyl-1-phosphate. Reaction R07393. No gene is listed for this step.
(9) 2-Hydroxy-3-keto-5-methylthiopentenyl-1-phosphate => 1,2-Dihydroxy-5-(methylthio)pent-1-en-3-one. Reaction R07394. No gene is listed for this step.
  Alternative to steps 8-9: 2,3-Diketo-5-methylthiopentyl-1-phosphate => 1,2-Dihydroxy-5-(methylthio)pent-1-en-3-one. 2,3-Diketo-5-methylthiopentyl-1-phosphate + H2O <=> 1,2-Dihydroxy-5-(methylthio)pent-1-en-3-one + Orthophosphate (R07395, EC 3.1.3.77). Catalysed by enolase-phosphatase E1: mtnC (PA25_31390).
(10) 1,2-Dihydroxy-5-(methylthio)pent-1-en-3-one => 4-Methylthio-2-oxobutanoic acid. 1,2-Dihydroxy-5-(methylthio)pent-1-en-3-one + Oxygen <=> 4-Methylthio-2-oxobutanoic acid + Formate (R07364, EC 1.13.11.54). Catalysed by 1,2-dihydroxy-3-keto-5-methylthiopentene dioxygenase: mtnD (PA25_31400).
(11) 4-Methylthio-2-oxobutanoic acid => L-Methionine. Reaction R07396 or R12507. No gene is listed for this step.

## Further reactions
  S-Adenosyl-L-homocysteine => S-Ribosyl-L-homocysteine. S-Adenosyl-L-homocysteine + H2O <=> S-Ribosyl-L-homocysteine + Adenine (R00194, EC 3.2.2.9). Catalysed by adenosylhomocysteine nucleosidase: mtnN.
  S-Adenosyl-L-methionine => S-Adenosyl-L-homocysteine. S-Adenosyl-L-methionine + DNA cytosine <=> S-Adenosyl-L-homocysteine + 5-Methylcytosine in DNA (R04858, EC 2.1.1.37). Catalysed by DNA (cytosine-5)-methyltransferase 1: PA25_04920.
  L-Methionine => Methanethiol. L-Methionine + H2O <=> Methanethiol + Ammonia + 2-Oxobutanoate (R00654, EC 4.4.1.11). Catalysed by methionine-gamma-lyase: mdeA (PA25_22810).
  1,2-Dihydroxy-5-(methylthio)pent-1-en-3-one => 3-(Methylthio)propanoate. 1,2-Dihydroxy-5-(methylthio)pent-1-en-3-one + Oxygen <=> 3-(Methylthio)propanoate + Formate + CO (R07363, EC 1.13.11.53). Catalysed by 1,2-dihydroxy-3-keto-5-methylthiopentene dioxygenase: mtnD.
  L-Homoserine => O-Acetyl-L-homoserine. Acetyl-CoA + L-Homoserine <=> CoA + O-Acetyl-L-homoserine (R01776, EC 2.3.1.31). Catalysed by homoserine O-succinyltransferase/O-acetyltransferase: metA.
  O-Acetyl-L-homoserine => L-Homocysteine. O-Acetyl-L-homoserine + Thiosulfate + Thioredoxin + H+ <=> L-Homocysteine + Sulfite + Thioredoxin disulfide + Acetate (R02026). Catalysed by cystathionine gamma-synthase: metB.
  O-Acetyl-L-homoserine => L-Cystathionine. O-Acetyl-L-homoserine + L-Cysteine <=> L-Cystathionine + Acetate (R03217, EC 2.5.1.48). Catalysed by cystathionine gamma-synthase: metB.
  O-Succinyl-L-homoserine => 2-Oxobutanoate. O-Succinyl-L-homoserine + H2O <=> 2-Oxobutanoate + Succinate + Ammonia (R00999, EC 2.5.1.48). Catalysed by cystathionine gamma-synthase: metB.
  2-Oxobutanoate <=> (S)-2-Aminobutanoate. (S)-2-Aminobutanoate + 2-Oxoglutarate <=> 2-Oxobutanoate + L-Glutamate (R10991, EC 2.6.1.42). Catalysed by branched-chain amino acid aminotransferase: ilvE (PA25_30780).
  (S)-2-Aminobutanoate => gamma-L-Glutamyl-L-2-aminobutyrate. ATP + L-Glutamate + (S)-2-Aminobutanoate <=> ADP + Orthophosphate + gamma-L-Glutamyl-L-2-aminobutyrate (R10993, EC 6.3.2.2). Catalysed by glutamate---cysteine ligase: gshA (PA25_09420).
  gamma-L-Glutamyl-L-2-aminobutyrate => Ophthalmate. ATP + gamma-L-Glutamyl-L-2-aminobutyrate + Glycine <=> ADP + Orthophosphate + Ophthalmate (R10994, EC 6.3.2.3). Catalysed by glutathione synthase: gshB_1 (PA25_04710), gshB_2 (PA25_38310).
  O-Succinyl-L-homoserine => L-Homocysteine. O-Succinyl-L-homoserine + Hydrogen sulfide <=> L-Homocysteine + Succinate (R01288, EC 2.5.1.48). Catalysed by cystathionine gamma-synthase: metB.
  L-Cysteine <=> Pyruvate. L-Cysteine + H2O <=> Hydrogen sulfide + Pyruvate + Ammonia (R00782, EC 4.4.1.13). Catalysed by cysteine-S-conjugate beta-lyase: PA25_19950.
  3-Sulfino-L-alanine => 3-Sulfinylpyruvate. 3-Sulfino-L-alanine + 2-Oxoglutarate <=> 3-Sulfinylpyruvate + L-Glutamate (R02619, EC 2.6.1.1). Catalysed by aspartate aminotransferase: aspC (PA25_09880).
  Mercaptopyruvate => Pyruvate. Mercaptopyruvate + Thioredoxin <=> Hydrogen sulfide + Pyruvate + Thioredoxin disulfide (R03105, EC 2.8.1.2). Catalysed by thiosulfate/3-mercaptopyruvate sulfurtransferase: PA25_28810.
  L-Cysteine <=> Mercaptopyruvate. L-Cysteine + 2-Oxoglutarate <=> Mercaptopyruvate + Glutamate (R00896, EC 2.6.1.1). Catalysed by aspartate aminotransferase: aspC.
  L-Cysteate <=> 3-Sulfopyruvate. L-Cysteate + 2-Oxoglutarate <=> 3-Sulfopyruvate + L-Glutamate (R02433, EC 2.6.1.1). Catalysed by aspartate aminotransferase: aspC.
  L-Cysteine <=> D-Cysteine (R00903, EC 5.1.1.10). Catalysed by amino-acid racemase: racD (PA25_09010).
  L-Cystine => Thiocysteine. L-Cystine + H2O <=> Pyruvate + Ammonia + Thiocysteine (R02408, EC 4.4.1.13). Catalysed by cysteine-S-conjugate beta-lyase: PA25_19950.
  L-Serine => Dehydroalanine. L-Serine <=> Dehydroalanine + H2O (R00590, EC 4.3.1.17). Catalysed by L-serine dehydratase: sdaA-2 (PA25_20520).
  O-Phospho-L-serine <=> 3-Phosphonooxypyruvate. O-Phospho-L-serine + 2-Oxoglutarate <=> 3-Phosphonooxypyruvate + L-Glutamate (R04173, EC 2.6.1.52). Catalysed by phosphoserine aminotransferase: serC (PA25_16970).
  3-Phosphonooxypyruvate <=> 3-Phospho-D-glycerate. 3-Phospho-D-glycerate + NAD+ <=> 3-Phosphonooxypyruvate + NADH + H+ (R01513, EC 1.1.1.95). Catalysed by D-3-phosphoglycerate dehydrogenase / 2-oxoglutarate reductase: serA (PA25_26860).
  O-Phospho-L-serine => L-Cysteine. O-Phospho-L-serine + Hydrogen sulfide <=> L-Cysteine + Orthophosphate (R07274, EC 2.5.1.47). Catalysed by cysteine synthase: cysK.
  1-Aminocyclopropane-1-carboxylate => 2-Oxobutanoate. 1-Aminocyclopropane-1-carboxylate + H2O <=> 2-Oxobutanoate + Ammonia (R00997, EC 3.5.99.7). Catalysed by 1-aminocyclopropane-1-carboxylate deaminase: acdS (PA25_02660).
  L-Methionine S-oxide => L-Methionine. L-Methionine + Thioredoxin disulfide + H2O <=> L-Methionine S-oxide + Thioredoxin (R02025, EC 1.8.4.14). Catalysed by L-methionine (R)-S-oxide reductase: PA25_17980.
  (2R)-3-Sulfolactate <=> 3-Sulfopyruvate. (2R)-3-Sulfolactate + NAD+ <=> 3-Sulfopyruvate + NADH + H+ (R07136, EC 1.1.1.37). Catalysed by malate dehydrogenase: mdh (PA25_25900).

## Compounds on the reference map, across all species
S-Adenosyl-L-methionine; S-Adenosyl-L-homocysteine; Pyruvate; L-Alanine; L-Aspartate; Glutathione; Sulfate; L-Serine; L-Methionine; Sulfite; L-Cysteine; 2-Oxobutanoate; L-Homocysteine; 5'-Methylthioadenosine; 3-Phospho-D-glycerate; L-Homoserine; Hydrogen sulfide; Methanethiol; L-Aspartate 4-semialdehyde; L-Cystine; L-Cysteate; 3-Sulfino-L-alanine; D-Cysteine; Mercaptopyruvate; O-Acetyl-L-serine; O-Phospho-L-serine; O-Acetyl-L-homoserine; O-Succinyl-L-homoserine; S-Adenosylmethioninamine; 4-Methylthio-2-oxobutanoic acid; 1-Aminocyclopropane-1-carboxylate; L-Homocystine; Thiocysteine; Dehydroalanine; L-Cystathionine; (S)-2-Aminobutanoate; L-Methionine S-oxide; 4-Phospho-L-aspartate; 5-Methylthio-D-ribose; N-Formylmethionine; 3-Phosphonooxypyruvate; S-Inosyl-L-homocysteine; S-Ribosyl-L-homocysteine; S-Methyl-5-thio-D-ribose 1-phosphate; S-Methyl-5-thio-D-ribulose 1-phosphate; Nicotianamine; Aminoacyl-L-methionine; S-Glutathionyl-L-cysteine; 3-Sulfinylpyruvate; 3-Sulfopyruvate; 3-Mercaptolactate; S-Sulfo-L-cysteine; Ethylene; 3-(Methylthio)propanoate; Sulfur dioxide; 1-Deoxy-D-xylulose 5-phosphate; HSO3-; (S)-3-Sulfolactate; (2R)-3-Sulfolactate; 1,2-Dihydroxy-5-(methylthio)pent-1-en-3-one; 2,3-Diketo-5-methylthiopentyl-1-phosphate; 2-Hydroxy-3-keto-5-methylthiopentenyl-1-phosphate; N-Acyl-L-homoserine lactone; 5'-S-Methyl-5'-thioinosine; gamma-L-Glutamyl-L-2-aminobutyrate; Ophthalmate; S-Methyl-1-thio-D-xylulose 5-phosphate

The pathway described above: Cysteine and methionine metabolism - Pseudoalteromonas sp. A25
KEGG pathway psaz00270
Class: Metabolism > Amino acid metabolism

Cysteine and methionine are sulfur-containing amino acids. Cysteine is synthesized from serine through different pathways in different organism groups. In bacteria and plants, cysteine is converted from serine (via acetylserine) by transfer of hydrogen sulfide. In animals, methionine-derived homocysteine is used as sulfur source and its condensation product with serine (cystathionine) is converted to cysteine. Cysteine is metabolized to pyruvate in multiple routes. Methionine is an essential amino acid, which animals cannot synthesize. In bacteria and plants, methionine is synthesized from aspartate. S-Adenosylmethionine (SAM), synthesized from methionine and ATP, is a methyl group donor in many important transfer reactions including DNA methylation for regulation of gene expression. SAM may also be used to regenerate methionine in the methionine salvage pathway.

## Modules complete in this genome
  Cysteine biosynthesis, serine => cysteine (M00021)
  Methionine biosynthesis, aspartate => homoserine => methionine (M00017)

## Related pathways
  Glycolysis / Gluconeogenesis; Alanine, aspartate and glutamate metabolism; Glycine, serine and threonine metabolism; Valine, leucine and isoleucine biosynthesis; Taurine and hypotaurine metabolism; Glutathione metabolism; Pyruvate metabolism; Propanoate metabolism; Pantothenate and CoA biosynthesis; Terpenoid backbone biosynthesis; Sulfur metabolism
